Butanoate metabolism - Staphylococcus aureus subsp. aureus ECT-R 2 (MSSA)
KEGG pathway suc00650
Organism: Staphylococcus aureus subsp. aureus ECT-R 2 (MSSA) (Prokaryotes > Bacteria > Bacilli > Staphylococcus)
Derived from the reference map by orthology, which does not show that the pathway is active here.
Class: Metabolism > Carbohydrate metabolism

[Reactions]
  Acetyl-CoA <=> Acetoacetyl-CoA. 2 Acetyl-CoA <=> CoA + Acetoacetyl-CoA (R00238, EC 2.3.1.9). Catalysed by acetyl-CoA C-acetyltransferase: ECTR2_315, ECTR2_529.
  Acetoacetyl-CoA + Acetyl-CoA => (S)-3-Hydroxy-3-methylglutaryl-CoA. (S)-3-Hydroxy-3-methylglutaryl-CoA + CoA <=> Acetyl-CoA + H2O + Acetoacetyl-CoA (R01978, EC 2.3.3.10). Catalysed by hydroxymethylglutaryl-CoA synthase: ECTR2_2398.
  4-Aminobutanoate <=> Succinate semialdehyde. 4-Aminobutanoate + 2-Oxoglutarate <=> Succinate semialdehyde + L-Glutamate (R01648, EC 2.6.1.19). Catalysed by 4-aminobutyrate aminotransferase: ECTR2_2458.
  Succinate <=> Fumarate. Quinone + Succinate <=> Hydroquinone + Fumarate (R02164, EC 1.3.5.1). Catalysed by succinate dehydrogenase flavoprotein subunit: sdhA (ECTR2_1002); succinate dehydrogenase iron-sulfur subunit: ECTR2_1003; succinate dehydrogenase cytochrome b subunit: sdhC (ECTR2_1001).
  Pyruvate => Acetyl-CoA. Acetyl-CoA + Formate <=> CoA + Pyruvate (R00212, EC 2.3.1.54). Catalysed by formate C-acetyltransferase: pflB (ECTR2_186).
  Pyruvate => (S)-2-Acetolactate. (S)-2-Acetolactate + CO2 <=> 2 Pyruvate (R00226, EC 2.2.1.6). Catalysed by acetolactate synthase I/II/III large subunit: ilvB (ECTR2_1905), alsS (ECTR2_2068); acetolactate synthase I/III small subunit: ECTR2_1906.
  (S)-2-Acetolactate => (R)-Acetoin. (S)-2-Acetolactate <=> (R)-Acetoin + CO2 (R02948, EC 4.1.1.5). Catalysed by acetolactate decarboxylase: budA (ECTR2_2067), budA (ECTR2_2455).
  (R)-Acetoin <=> (R,R)-Butane-2,3-diol. (R,R)-Butane-2,3-diol + NAD+ <=> (R)-Acetoin + NADH + H+ (R02946, EC 1.1.1.4). Catalysed by meso-butanediol dehydrogenase / (S,S)-butanediol dehydrogenase / diacetyl reductase: ECTR2_82.
  Diacetyl => (R)-Acetoin. (R)-Acetoin + NAD+ <=> Diacetyl + NADH + H+ (R02855, EC 1.1.1.303). Catalysed by meso-butanediol dehydrogenase / (S,S)-butanediol dehydrogenase / diacetyl reductase: ECTR2_82.
  Diacetyl => (S)-Acetoin. Diacetyl + NADH + H+ <=> (S)-Acetoin + NAD+ (R09078, EC 1.1.1.304). Catalysed by meso-butanediol dehydrogenase / (S,S)-butanediol dehydrogenase / diacetyl reductase: ECTR2_82.
  (S)-Acetoin <=> (S,S)-Butane-2,3-diol. (S,S)-Butane-2,3-diol + NAD+ <=> (S)-Acetoin + NADH + H+ (R03707, EC 1.1.1.76). Catalysed by meso-butanediol dehydrogenase / (S,S)-butanediol dehydrogenase / diacetyl reductase: ECTR2_82.
  Pyruvate => Acetyl-CoA. 2 Reduced ferredoxin + Acetyl-CoA + CO2 + 2 H+ <=> 2 Oxidized ferredoxin + Pyruvate + CoA (R01196, EC 1.2.7.11). Catalysed by 2-oxoglutarate/2-oxoacid ferredoxin oxidoreductase subunit alpha: ECTR2_1145; 2-oxoglutarate/2-oxoacid ferredoxin oxidoreductase subunit beta: ECTR2_1146.
  Butanal => Butanoyl-CoA. Butanal + CoA + NAD+ <=> Butanoyl-CoA + NADH + H+ (R01172, EC 1.2.1.10). Catalysed by acetaldehyde dehydrogenase / alcohol dehydrogenase: ECTR2_105.
  (S)-3-Hydroxybutanoyl-CoA <=> Acetoacetyl-CoA. (S)-3-Hydroxybutanoyl-CoA + NAD+ <=> Acetoacetyl-CoA + NADH + H+ (R01975, EC 1.1.1.35). Catalysed by 3-hydroxyacyl-CoA dehydrogenase: ECTR2_192.
  meso-2,3-Butanediol <=> (R)-Acetoin. meso-2,3-Butanediol + NAD+ <=> (R)-Acetoin + NADH + H+ (R10505, EC 1.1.1.-). Catalysed by meso-butanediol dehydrogenase / (S,S)-butanediol dehydrogenase / diacetyl reductase: ECTR2_82.
